Organism: Rattus norvegicus
Category: Metabolic
Propagated by homology from PW024015

Summary:
A triglyceride (TG, triacylglycerol, TAG, or triacylglyceride) is an ester derived from glycerol and three fatty acids. Triglycerides are the main constituents of body fat in humans and other animals, as well as vegetable fat. They are also present in the blood to enable the bidirectional transference of adipose fat and blood glucose from the liver, and are a major component of human skin oils. (Wikipedia) De novo biosynthesis of triglycerides is also known as the phosphatidic acid pathway, and it is mainly associated with the liver and adipose tissue. All membrane-localized enzymes are coloured dark green in the image. First, dihydroxyacetone phosphate (or glycerone phosphate) from glycolysis is used by the cytosolic enzyme glycerol-3-phosphate dehydrogenase [NAD(+)] to synthesize sn-glycerol 3-phosphate. Second, the mitochondrial outer membrane enzyme glycerol-3-phosphate acyltransferase esterifies an acyl-group to the sn-1 position of sn-glycerol 3-phosphate to form 1-acyl-sn-glycerol 3-phosphate (lysophosphatidic acid or LPA). The next three steps are localized to the endoplasmic reticulum membrane. The enzyme 1-acyl-sn-glycerol-3-phosphate acyltransferase converts LPA into phosphatidic acid (1,2-diacyl-sn-glycerol 3-phosphate) by esterifying an acyl-group to the sn-2 position of the glycerol backbone. Next, magnesium-dependent phosphatidate phosphatase catalyzes the conversion of phosphatidic acid into diacylglycerol. Last, the enzyme diacylglycerol O-acyltransferase synthesizes triacylglycerol from diacylglycerol and a fatty acyl-CoA.

Reactions among these elements:
1. Dihydroxyacetone phosphate + NADH => Glycerol 3-phosphate + NAD; enzyme: Glycerol-3-phosphate dehydrogenase [NAD(+)], cytoplasmic
2. Meadoyl-CoA + Glycerol 3-phosphate => Coenzyme A + LysoPA(20:3(5Z,8Z,11Z)/0:0); enzyme: Glycerol-3-phosphate acyltransferase (Gpat2)
3. LysoPA(20:3(5Z,8Z,11Z)/0:0) + cis-Vaccenoyl-CoA => Coenzyme A + PA(20:3(5Z,8Z,11Z)/18:1(11Z)); enzyme: 1-Acyl-sn-glycerol-3-phosphate acyltransferase
4. PA(20:3(5Z,8Z,11Z)/18:1(11Z)) + Water => DG(20:3(5Z,8Z,11Z)/18:1(11Z)/0:0) + Phosphate; enzyme: Phosphatidate phosphatase
5. DG(20:3(5Z,8Z,11Z)/18:1(11Z)/0:0) + Eicosatetraenoyl-CoA => TG(20:3(5Z,8Z,11Z)/18:1(11Z)/20:4(8Z,11Z,14Z,17Z)) + Coenzyme A; enzyme: Diacylglycerol O-acyltransferase

Proteins:
Glycerol-3-phosphate dehydrogenase [NAD(+)], cytoplasmic (Gpd1, Q5I0F4)

Metabolites:
cis-Vaccenoyl-CoA; Coenzyme A; DG(20:3(5Z,8Z,11Z)/18:1(11Z)/0:0); Dihydroxyacetone phosphate; Eicosatetraenoyl-CoA; Glycerol 3-phosphate; Hydrogen Ion; LysoPA(20:3(5Z,8Z,11Z)/0:0); Meadoyl-CoA; NAD; NADH; PA(20:3(5Z,8Z,11Z)/18:1(11Z)); Phosphate; TG(20:3(5Z,8Z,11Z)/18:1(11Z)/20:4(8Z,11Z,14Z,17Z)); Water

Pathway: De Novo Triacylglycerol Biosynthesis TG(20:3(5Z,8Z,11Z)/18:1(11Z)/20:4(8Z,11Z,14Z,17Z)) (PW173699)